Reactions with no subsystem in Klebsiella pneumoniae (strain 342) (part 5 of 7)
Subsystem of Path2Models BMID000000141308, a genome-scale metabolic model of Klebsiella pneumoniae (strain 342). It holds 1013 reactions and 891 genes.

580. MNXR61836_i, EC 2.3.1.37
   H(+) + glycine + succinyl-CoA <=> CoA + CO(2) + 5-aminolevulinate  (intracellular)
   Genes: MetaCyc_GI0B_134_MONOMER

581. MNXR63788_i, EC 2.3.1.41
   H(+) + a palmitoyl-[acp] + malonyl-CoA <=> a 3-oxo-stearoyl-[acp] + CoA + CO(2)  (intracellular)
   Genes: MetaCyc_GI0B_1427_MONOMER or MetaCyc_GI0B_3464_MONOMER or MetaCyc_GI0B_3468_MONOMER

582. MNXR64009_i, EC 2.3.1.41
   a cis-delta17-C36:1-[acp] + a malonyl-[acp] <=> a cis-delta19-3-oxo-C38:1-[acp] + CO(2) + holo-[acyl-carrier protein]  (intracellular)
   Genes: MetaCyc_GI0B_1427_MONOMER or MetaCyc_GI0B_3464_MONOMER or MetaCyc_GI0B_3468_MONOMER

583. MNXR64020_i, EC 2.3.1.41
   a cis-delta11-3-oxo-C30:1-[acp] + CO(2) + holo-[acyl-carrier protein] <=> a cis-delta9-C28:1-[acp] + a malonyl-[acp]  (intracellular)
   Genes: MetaCyc_GI0B_1427_MONOMER or MetaCyc_GI0B_3464_MONOMER or MetaCyc_GI0B_3468_MONOMER

584. MNXR64045_i, EC 2.3.1.41
   a cis-delta5-C24:1-[acp] + a malonyl-[acp] <=> a cis-delta7-3-oxo-C26:1-[acp] + CO(2) + holo-[acyl-carrier protein]  (intracellular)
   Genes: MetaCyc_GI0B_1427_MONOMER or MetaCyc_GI0B_3464_MONOMER or MetaCyc_GI0B_3468_MONOMER

585. MNXR37885_i, EC 2.3.1.41
   CO(2) + a 3-oxo-palmitoyl-[acp] + holo-[acyl-carrier protein] <=> a myristoyl-[acp] + a malonyl-[acp]  (intracellular)

586. MNXR63797_i, EC 2.3.1.41
   H(+) + a myristoyl-[acp] + malonyl-CoA <=> CoA + CO(2) + a 3-oxo-palmitoyl-[acp]  (intracellular)
   Genes: MetaCyc_GI0B_1427_MONOMER or MetaCyc_GI0B_3464_MONOMER or MetaCyc_GI0B_3468_MONOMER

587. MNXR64034_i, EC 2.3.1.41
   a cis-delta11-C30:1-[acp] + a malonyl-[acp] <=> a cis-delta13-3-oxo-C32:1-[acp] + CO(2) + holo-[acyl-carrier protein]  (intracellular)
   Genes: MetaCyc_GI0B_1427_MONOMER or MetaCyc_GI0B_3464_MONOMER or MetaCyc_GI0B_3468_MONOMER

588. MNXR64047_i, EC 2.3.1.41
   a cis-delta13-C32:1-[acp] + a malonyl-[acp] <=> a cis-delta15-3-oxo-C34:1-[acp] + CO(2) + holo-[acyl-carrier protein]  (intracellular)
   Genes: MetaCyc_GI0B_1427_MONOMER or MetaCyc_GI0B_3464_MONOMER or MetaCyc_GI0B_3468_MONOMER

589. MNXR64038_i, EC 2.3.1.41
   a cis-docos-3-enoyl-[acp] + a malonyl-[acp] <=> a cis-delta5-3-oxo-C24:1-[acp] + CO(2) + holo-[acyl-carrier protein]  (intracellular)
   Genes: MetaCyc_GI0B_1427_MONOMER or MetaCyc_GI0B_3464_MONOMER or MetaCyc_GI0B_3468_MONOMER

590. MNXR61508_i, EC 2.3.1.41
   CO(2) + a 3-oxoacyl-[acp] + holo-[acyl-carrier protein] <=> a malonyl-[acp] + acyl-[acyl-carrier protein]  (intracellular)
   Genes: MetaCyc_GI0B_1427_MONOMER or MetaCyc_GI0B_3464_MONOMER or MetaCyc_GI0B_3468_MONOMER

591. MNXR47463_i, EC 2.3.1.41
   CO(2) + an acetoacetyl-[acp] + holo-[acyl-carrier protein] <=> acetyl-[acyl-carrier protein] + a malonyl-[acp]  (intracellular)
   Genes: MetaCyc_GI0B_2594_MONOMER

592. MNXR62017_i, EC 2.3.1.39
   H(+) + holo-[acyl-carrier protein] + malonyl-CoA <=> CoA + a malonyl-[acp]  (intracellular)
   Genes: MetaCyc_GI0B_3467_MONOMER

593. RXN-13834
   acyl-[acyl-carrier protein] + 2 a reduced flavodoxin + 3 dioxygen <=> a pimelyl-[acp] + an n-alkanal + 2 an oxidized flavodoxin + 3 H2O + H(+)  (intracellular)

594. RXN-13991
   a 7,8-dihydroxy-long-chain acyl-[acp]: + dioxygen + a reduced flavodoxin <=> 7-oxoheptanoyl-[acyl-carrier-protein]: + an n-alkanal + 2 H2O + an oxidized flavodoxin  (intracellular)

595. RXN-13836
   a 7-hydroxy-long-chain acyl-[acp]: + a reduced flavodoxin + dioxygen <=> a 7,8-dihydroxy-long-chain acyl-[acp]: + an oxidized flavodoxin + H2O  (intracellular)

596. MNXR24366_i
   H2O + dGTP(3-) + an oxidized flavodoxin <=> a reduced flavodoxin + GTP  (intracellular)

597. MNXR24363_i
   H2O + dCTP(3-) + an oxidized flavodoxin <=> a reduced flavodoxin + CTP(3-)  (intracellular)

598. MNXR24364_i
   H2O + an oxidized flavodoxin + dUTP(3-) <=> UTP (3-) + a reduced flavodoxin  (intracellular)

599. MNXR24870_i, EC 2.7.7.59
   diphosphate(3-) + a uridylylated PII protein <=> a PII protein + UTP (3-)  (intracellular)
   Genes: MetaCyc_GI0B_4554_MONOMER

600. MNXR63932_i, EC 2.7.7.41
   H(+) + a 1,2-diacylglycerol-3-phosphate + CTP(3-) <=> diphosphate(3-) + a CDP-2,3,4-saturated-diacylglycerol  (intracellular)
   Genes: MetaCyc_GI0B_4546_MONOMER

601. diphosphate phosphohydrolase, EC 3.6.1.1
   H(+) + 2 phosphate <=> diphosphate(3-) + H2O  (intracellular)
   Genes: MetaCyc_GI0B_2505_MONOMER or MetaCyc_GI0B_5045_MONOMER

602. MNXR63860_i, EC 2.7.7.77
   H(+) + MoO2-molybdopterin cofactor + GTP <=> diphosphate(3-) + Mo(VI)-molybdopterin guanine dinucleotide  (intracellular)
   Genes: MetaCyc_GI0B_5517_MONOMER

603. MNXR63945_i, EC 3.1.7.2
   H(+) + diphosphate(3-) + GTP <=> H(+) + guanosine 3'-diphosphate 5'-triphosphate + H2O  (intracellular)
   Genes: MetaCyc_GI0B_98_MONOMER

604. GTP:GTP guanylyltransferase, EC 2.7.7.65
   2 diphosphate(3-) + c-di-GMP(2-) <=> 2 GTP  (intracellular)
   Genes: MetaCyc_GI0B_5607_MONOMER or MetaCyc_GI0B_1196_MONOMER or MetaCyc_GI0B_1395_MONOMER or MetaCyc_GI0B_1733_MONOMER or MetaCyc_GI0B_1856_MONOMER or MetaCyc_GI0B_2891_MONOMER or MetaCyc_GI0B_3314_MONOMER or MetaCyc_GI0B_3357_MONOMER or MetaCyc_GI0B_3664_MONOMER or MetaCyc_GI0B_4793_MONOMER or MetaCyc_GI0B_4892_MONOMER or MetaCyc_GI0B_5305_MONOMER

605. Deoxynucleoside triphosphate:DNA deoxynucleotidyltransferase, EC 2.7.7.31, 2.7.7.49, 2.7.7.7
   2'-deoxyribonucleoside triphosphate + DNA <=> diphosphate(3-) + DNA  (intracellular)
   Genes: MetaCyc_GI0B_2838_MONOMER or MetaCyc_GI0B_3127_MONOMER or MetaCyc_GI0B_3128_MONOMER or MetaCyc_GI0B_2_MONOMER or MetaCyc_GI0B_1931_MONOMER or MetaCyc_GI0B_1972_MONOMER or MetaCyc_GI0B_3460_MONOMER or MetaCyc_GI0B_3902_MONOMER or MetaCyc_GI0B_4160_MONOMER or MetaCyc_GI0B_4229_MONOMER or MetaCyc_GI0B_4486_MONOMER or MetaCyc_GI0B_4505_MONOMER or MetaCyc_GI0B_4537_MONOMER or MetaCyc_GI0B_4684_MONOMER or MetaCyc_GI0B_4786_MONOMER or MetaCyc_GI0B_5005_MONOMER or MetaCyc_GI0B_5511_MONOMER

606. MNXR61647_i, EC 3.1.21.7
   H2O + DNA <=> a 5'-phospho terminated DNA + a 3'-hydroxy terminated DNA  (intracellular)
   Genes: MetaCyc_GI0B_5295_MONOMER

607. MNXR61634_i, EC 3.1.11.1
   H2O + DNA <=> DNA + a nucleoside monophosphate  (intracellular)
   Genes: MetaCyc_GI0B_1719_MONOMER

608. 5'-ribonucleotide phosphohydrolase, EC 3.1.3.31, 3.1.3.5
   H2O + a nucleoside monophosphate <=> ribonucleoside + phosphate  (intracellular)
   Genes: MetaCyc_GI0B_3878_MONOMER or MetaCyc_GI0B_1018_MONOMER or MetaCyc_GI0B_4220_MONOMER or MetaCyc_GI0B_4784_MONOMER

609. MNXR61639_i, EC 3.1.13.3
   H2O + oligonucleotide <=> a nucleoside monophosphate  (intracellular)
   Genes: MetaCyc_GI0B_5110_MONOMER

610. MNXR36946_i, EC 3.6.1.19
   H2O + ribonucleoside triphosphate <=> H(+) + diphosphate(3-) + a nucleoside monophosphate  (intracellular)
   Genes: MetaCyc_GI0B_998_MONOMER or MetaCyc_GI0B_4639_MONOMER

611. MNXR38001_i, EC 3.1.13.5
   a tRNA precursor with a 5' extension and a short 3' extension <=> a tRNA precursor with a 5' extension + a nucleoside monophosphate  (intracellular)
   Genes: MetaCyc_GI0B_1973_MONOMER

612. MNXR37999_i, EC 2.7.7.56
   ribonucleoside diphosphate + a tRNA precursor with a 5' extension <=> a tRNA precursor with a 5' extension and a short 3' extension + phosphate  (intracellular)
   Genes: MetaCyc_GI0B_110_MONOMER

613. MNXR24313_i, EC 3.1.26.12
   a polycistronic tRNA precursor <=> a tRNA precursor with a 5' extension and a short 3' extension + a polycistronic tRNA precursor  (intracellular)
   Genes: MetaCyc_GI0B_234_MONOMER or MetaCyc_GI0B_463_MONOMER or MetaCyc_GI0B_2358_MONOMER or MetaCyc_GI0B_3474_MONOMER

614. MNXR19665_i, EC 3.1.26.5
   a tRNA precursor with a 5' extension and a short 3' extension <=> a single-stranded RNA + a tRNA precursor with a short 3' extension  (intracellular)
   Genes: MetaCyc_GI0B_234_MONOMER or MetaCyc_GI0B_463_MONOMER or MetaCyc_GI0B_2358_MONOMER or MetaCyc_GI0B_5567_MONOMER

615. MNXR19661_i, EC 3.1.26.12
   RNase E degradation substrate mRNA <=> a single-stranded RNA  (intracellular)
   Genes: MetaCyc_GI0B_234_MONOMER or MetaCyc_GI0B_463_MONOMER or MetaCyc_GI0B_2358_MONOMER or MetaCyc_GI0B_3474_MONOMER

616. MNXR24321_i, EC 3.1.26.12
   RNase E mRNA processing substrate <=> RNase E processing product mRNA + a single-stranded RNA  (intracellular)
   Genes: MetaCyc_GI0B_234_MONOMER or MetaCyc_GI0B_463_MONOMER or MetaCyc_GI0B_2358_MONOMER or MetaCyc_GI0B_3474_MONOMER

617. MNXR24322_i, EC 3.1.26.12
   5S rRNA + 2 a single-stranded RNA <=> 9S rRNA  (intracellular)
   Genes: MetaCyc_GI0B_234_MONOMER or MetaCyc_GI0B_463_MONOMER or MetaCyc_GI0B_2358_MONOMER or MetaCyc_GI0B_3474_MONOMER

618. MNXR24323_i, EC 3.1.26.12
   RNase G degradation substrate mRNA <=> 2 a single-stranded RNA  (intracellular)
   Genes: MetaCyc_GI0B_234_MONOMER or MetaCyc_GI0B_463_MONOMER or MetaCyc_GI0B_2358_MONOMER or MetaCyc_GI0B_3474_MONOMER

619. MNXR61664_i, EC 3.1.26.-, 3.1.27.6
   messenger RNA <=> 2 a single-stranded RNA  (intracellular)
   Genes: MetaCyc_GI0B_3921_MONOMER

620. MNXR24326_i, EC 3.1.27.6
   23S rRNA <=> 2 a single-stranded RNA  (intracellular)
   Genes: MetaCyc_GI0B_3921_MONOMER

621. MNXR63952_i, EC 3.1.27.6
   rRNA <=> 2 a single-stranded RNA  (intracellular)
   Genes: MetaCyc_GI0B_3921_MONOMER

622. MNXR19663_i, EC 3.1.26.3
   RNase III mRNA processing substrate <=> RNase III processing product mRNA + 2 a single-stranded RNA  (intracellular)
   Genes: MetaCyc_GI0B_234_MONOMER or MetaCyc_GI0B_463_MONOMER or MetaCyc_GI0B_2358_MONOMER or MetaCyc_GI0B_1231_MONOMER

623. MNXR24308_i, EC 3.1.26.5
   a tRNA precursor with a 5' extension <=> a single-stranded RNA + an uncharged tRNA  (intracellular)
   Genes: MetaCyc_GI0B_234_MONOMER or MetaCyc_GI0B_463_MONOMER or MetaCyc_GI0B_2358_MONOMER or MetaCyc_GI0B_5567_MONOMER

624. MNXR38000_i, EC 2.7.7.56
   ribonucleoside diphosphate + an uncharged tRNA <=> a tRNA precursor with a short 3' extension + phosphate  (intracellular)
   Genes: MetaCyc_GI0B_110_MONOMER

625. MNXR38002_i, EC 3.1.13.5
   a tRNA precursor with a short 3' extension <=> an uncharged tRNA + a nucleoside monophosphate  (intracellular)
   Genes: MetaCyc_GI0B_1973_MONOMER

626. MNXR61640_i, EC 3.1.13.5
   a nucleoside monophosphate + polynucleotide <=> a tRNA precursor  (intracellular)
   Genes: MetaCyc_GI0B_1973_MONOMER

627. MNXR61653_i, EC 3.1.26.11
   H2O + a tRNA precursor <=> mature tRNA + a single-stranded oligoribonucleotide  (intracellular)
   Genes: MetaCyc_GI0B_1485_MONOMER

628. MNXR24844_i, EC 2.7.7.72
   ATP + a tRNA precursor + 2 CTP(3-) <=> 3 diphosphate(3-) + a tRNA containing a 3' CCA end  (intracellular)
   Genes: MetaCyc_GI0B_660_MONOMER

629. MNXR61616_i, EC 2.7.7.61
   2 H(+) + a citrate lyase apo-[acyl-carrier protein] + 2'-(5''-triphosphoribosyl)-3'-dephospho-CoA <=> diphosphate(3-) + a citrate lyase holo-[acyl-carrier protein]  (intracellular)
   Genes: MetaCyc_GI0B_2901_MONOMER or MetaCyc_GI0B_4687_MONOMER

630. MNXR24114_i, EC 2.7.7.63
   H(+) + an apo glycine-cleavage complex H protein + lipoate + ATP <=> diphosphate(3-) + AMP + a [glycine-cleavage complex H protein] N6-lipoyl-L-lysine  (intracellular)
   Genes: MetaCyc_GI0B_4774_MONOMER

631. MNXR62752_i, EC 2.3.1.200
   a [lipoyl-carrier protein] N6-lipoyl-L-lysine + glycine cleavage system lipoyl carrier <=> a [glycine-cleavage complex H protein] N6-lipoyl-L-lysine + lipoylprotein  (intracellular)

632. MNXR62758_i, EC 2.7.7.63
   AMP + a [glycine-cleavage complex H protein] N6-lipoyl-L-lysine <=> an apo glycine-cleavage complex H protein + lipoyl-AMP(1-)  (intracellular)
   Genes: MetaCyc_GI0B_4774_MONOMER

633. MNXR63595_i, EC 2.7.7.63
   AMP + a [lipoyl-carrier protein] N6-lipoyl-L-lysine <=> lipoyl-AMP(1-) + lipoylprotein  (intracellular)
   Genes: MetaCyc_GI0B_4774_MONOMER

634. MNXR62751_i, EC 3.5.1.-
   H2O + a [lipoyl-carrier protein] N6-lipoyl-L-lysine <=> lipoate + lipoylprotein  (intracellular)

635. MNXR20389_i, EC 1.4.4.2
   glycine + a [glycine-cleavage complex H protein] N6-lipoyl-L-lysine <=> a [glycine-cleavage complex H protein] N6-aminomethyldihydrolipoyl-L-lysine + CO(2)  (intracellular)
   Genes: MetaCyc_GI0B_761_MONOMER

636. RXN-13824
   precorrin-6B + S-adenosyl-L-methionine <=> precorrin-7: C44H52N4O14 + S-adenosyl-L-homocysteine + CO(2) + 3 H(+)  (intracellular)
   Genes: MetaCyc_GI0B_921_MONOMER or MetaCyc_GI0B_922_MONOMER

637. RXN-13826
   precorrin-7: C44H52N4O14 + S-adenosyl-L-methionine <=> precorrin-8X(7-) + S-adenosyl-L-homocysteine + 2 H(+)  (intracellular)
   Genes: MetaCyc_GI0B_921_MONOMER or MetaCyc_GI0B_922_MONOMER

638. S-adenosyl-L-methionine:tRNA 5-methylaminomethyl-2-thiouridine methyltransferase, EC 2.1.1.61
   H(+) + S-adenosyl-L-homocysteine + tRNA containing 5-methylaminomethyl-2-thiouridylate <=> S-adenosyl-L-methionine + a tRNA containing 5-aminomethyl-2-thiouridine  (intracellular)
   Genes: MetaCyc_GI0B_1426_MONOMER or MetaCyc_GI0B_3411_MONOMER

639. MNXR32316_i, EC 2.1.1.152
   H(+) + S-adenosyl-L-homocysteine + acetate + precorrin-6A <=> precorrin-5(8-) + S-adenosyl-L-methionine + H2O  (intracellular)

640. MNXR64212_i, EC 2.1.1.35
   H(+) + S-adenosyl-L-homocysteine + a tRNA containing 5-methyluridine54 <=> S-adenosyl-L-methionine + a tRNA uridine54  (intracellular)
   Genes: MetaCyc_GI0B_5428_MONOMER

641. MNXR9219_i, EC 2.1.1.196
   2 H(+) + S-adenosyl-L-methionine + cobalt-precorrin-7 <=> CO(2) + S-adenosyl-L-homocysteine + cobalt-precorrin-8x  (intracellular)
   Genes: MetaCyc_GI0B_921_MONOMER

642. MNXR37818_i
   cobalt-precorrin-8x <=> cobyrinate  (intracellular)
   Genes: MetaCyc_GI0B_919_MONOMER

643. MNXR17541_i, EC 2.1.1.-
   H(+) + S-adenosyl-L-homocysteine + cobalt-precorrin-7 <=> S-adenosyl-L-methionine + cobalt-precorrin-6B  (intracellular)
   Genes: MetaCyc_GI0B_921_MONOMER

644. MNXR1262_i
   H(+) + cobalt-precorrin-6A + NADPH <=> cobalt-precorrin-6B + NADP(+)  (intracellular)
   Genes: MetaCyc_GI0B_926_MONOMER

645. MNXR9994_i, EC 1.1.1.201
   H(+) + 3alpha,12alpha-dihydroxy-7-oxo-5beta-cholanate + NADPH <=> 7-epicholate + NADP(+)  (intracellular)

646. 12beta-hydroxysteroid:NADP+ 12-oxidoreductase, EC 1.1.1.238
   H(+) + 3alpha,7alpha-dihydroxy-12-oxo-5beta-cholanate + NADPH <=> 3alpha,7alpha,12beta-trihydroxy-5beta-cholanate + NADP(+)  (intracellular)

647. MNXR62989_i, EC 1.1.1.100
   H(+) + NADPH + 3-oxo-docosapentaenoyl-CoA <=> NADP(+) + 3-hydroxy-docosapentaenoyl-CoA  (intracellular)
   Genes: MetaCyc_GI0B_4469_MONOMER or MetaCyc_GI0B_3466_MONOMER

648. MNXR23861_i, EC 1.1.1.100
   H(+) + NADPH + an acetoacetyl-[acp] <=> NADP(+) + a (R)-3-hydroxybutanoyl-[acp]  (intracellular)
   Genes: MetaCyc_GI0B_4469_MONOMER or MetaCyc_GI0B_3466_MONOMER

649. MNXR20006_i, EC 4.2.1.59
   H2O + a crotonyl-[acp] <=> a (R)-3-hydroxybutanoyl-[acp]  (intracellular)

650. MNXR62733_i, EC 1.1.1.100
   H(+) + NADPH + 3-oxo-eicosatrienoyl-CoA <=> NADP(+) + 3-hydroxy-eicosatrienoyl-CoA  (intracellular)
   Genes: MetaCyc_GI0B_4469_MONOMER or MetaCyc_GI0B_3466_MONOMER

651. MNXR3146_i, EC 1.1.1.86
   H(+) + (S)-2-hydroxy-2-ethyl-3-oxobutanoate + NADPH <=> (2R,3R)-2,3-dihydroxy-3-methylpentanoate + NADP(+)  (intracellular)
   Genes: MetaCyc_GI0B_5408_MONOMER

652. RXN0-7021
   2-dehydro-L-idonate + NADPH + H(+) <=> L-idonate + NADP(+)  (intracellular)
   Genes: MetaCyc_GI0B_190_MONOMER

653. MNXR6719_i, EC 1.1.1.128, 1.1.1.264
   H(+) + NADPH + 5-dehydro-D-gluconate <=> L-idonate + NADP(+)  (intracellular)

654. RXN0-7020
   2,5-didehydro-D-gluconate + NADPH + H(+) <=> 2-dehydro-L-idonate + NADP(+)  (intracellular)
   Genes: MetaCyc_GI0B_4514_MONOMER

655. 5-dehydro-D-gluconate:NADP+ 2-oxidoreductase, EC 1.1.1.-, 1.1.1.215
   H(+) + NADPH + 2,5-didehydro-D-gluconate <=> NADP(+) + 5-dehydro-D-gluconate  (intracellular)
   Genes: MetaCyc_GI0B_190_MONOMER

656. MNXR24381_i, EC 1.3.1.-
   a (1'-hydroxy-3',5'-dioxo-2'-(3''-oxobutanoyl)cyclohexyl)-3,5-dioxohexanethioate-[PKS-acp] + NADPH <=> a (1',5'-dihydroxy-3'-oxo-2'-(3''-oxobutanoyl)cyclohexyl)-3,5-dioxohexanethioate-[PKS-acp] + NADP(+)  (intracellular)
   Genes: MetaCyc_GI0B_5885_MONOMER or MetaCyc_GI0B_793_MONOMER or MetaCyc_GI0B_841_MONOMER or MetaCyc_GI0B_1399_MONOMER or MetaCyc_GI0B_2975_MONOMER or MetaCyc_GI0B_2977_MONOMER or MetaCyc_GI0B_3088_MONOMER or MetaCyc_GI0B_3250_MONOMER or MetaCyc_GI0B_3722_MONOMER or MetaCyc_GI0B_4059_MONOMER or MetaCyc_GI0B_4314_MONOMER

657. 2-dehydro-D-gluconate:NADP+ 2-oxidoreductase, EC 1.1.1.274
   H(+) + NADPH + 2,5-didehydro-D-gluconate <=> NADP(+) + 2-dehydro-D-gluconate  (intracellular)
   Genes: MetaCyc_GI0B_689_MONOMER or MetaCyc_GI0B_4514_MONOMER

658. L-serine:NADP+ 3-oxidoreductase, EC 1.1.1.276
   2 H(+) + L-3-oxoalaninate + NADPH <=> NADP(+) + L-serine  (intracellular)
   Genes: MetaCyc_GI0B_2866_MONOMER or MetaCyc_GI0B_4009_MONOMER

659. MNXR22202_i, EC 1.3.1.34
   NADPH + a trans-2,trans-4-dienoyl-CoA <=> NADP(+) + a trans-3-enoyl-CoA  (intracellular)
   Genes: MetaCyc_GI0B_602_MONOMER

660. MNXR22954_i, EC 1.3.1.34
   H(+) + NADP(+) + a trans-3-enoyl-CoA <=> a 2-trans-4-cis-dienoyl-CoA + NADPH  (intracellular)
   Genes: MetaCyc_GI0B_602_MONOMER

661. MNXR20300_i, EC 1.3.1.34
   H(+) + trans-Δ2, cis-Δ4-decadienoyl-CoA + NADPH <=> NADP(+) + trans-dec-2-enoyl-CoA  (intracellular)
   Genes: MetaCyc_GI0B_602_MONOMER

662. 2,3-dihydroxybenzoate:L-serine ligase, EC 6.3.2.14
   3 H(+) + 6 diphosphate(3-) + 6 AMP + enterobactin <=> 6 ATP + 3 2,3-dihydroxybenzoate + 3 L-serine  (intracellular)
   Genes: MetaCyc_GI0B_3974_MONOMER

663. MNXR37815_i, EC 2.1.1.151
   H(+) + S-adenosyl-L-homocysteine + cobalt-precorrin-3 <=> S-adenosyl-L-methionine + cobalt-precorrin-2  (intracellular)
   Genes: MetaCyc_GI0B_928_MONOMER

664. MNXR24845_i, EC 2.1.1.33
   S-adenosyl-L-homocysteine + N7-methylguanine46 in tRNA <=> guanine46 in tRNA + S-adenosyl-L-methionine  (intracellular)
   Genes: MetaCyc_GI0B_717_MONOMER

665. MNXR24120_i, EC 2.4.99.17
   2 H(+) + an epoxyqueuosine34 in tRNA + adenine + L-methionine zwitterion <=> a 7-aminomethyl-7-deazaguanosine34 in tRNA + S-adenosyl-L-methionine  (intracellular)
   Genes: MetaCyc_GI0B_4329_MONOMER

666. MNXR63854_i, EC 2.4.2.29
   7-ammoniomethyl-7-deazaguanine + a guanine34 in tRNA <=> a 7-aminomethyl-7-deazaguanosine34 in tRNA + guanine  (intracellular)
   Genes: MetaCyc_GI0B_4328_MONOMER

667. MNXR62085_i, EC 2.4.2.29
   H(+) + queuine + a guanine34 in tRNA <=> guanine + queuosine at position 34 of a tRNA  (intracellular)
   Genes: MetaCyc_GI0B_4328_MONOMER

668. MNXR49556_i
   an epoxyqueuosine34 in tRNA <=> queuosine at position 34 of a tRNA  (intracellular)
   Genes: MetaCyc_GI0B_5105_MONOMER

669. MNXR57392_i, EC 2.1.1.178
   H(+) + 5-methylcytosine1407 in 16S rRNA + S-adenosyl-L-homocysteine <=> cytosine1407 in 16S rRNA + S-adenosyl-L-methionine  (intracellular)
   Genes: MetaCyc_GI0B_1940_MONOMER

670. MNXR49860_i, EC 2.8.1.-
   H(+) + S-adenosyl-L-homocysteine + 5'-deoxyadenosine + L-methionine zwitterion + an unsulfurated sulfur acceptor + 2-methylthio-N-6-isopentyl adenosine-37 tRNA <=> 2 S-adenosyl-L-methionine + N-6-isopentyl adenosine-37 tRNA + S-sulfanyl-[acceptor]  (intracellular)
   Genes: MetaCyc_GI0B_3888_MONOMER

671. MNXR62633_i, EC 2.8.1.7
   H(+) + L-cysteine zwitterion + a sulfur acceptor <=> L-alanine zwitterion + S-sulfanyl-[acceptor]  (intracellular)
   Genes: MetaCyc_GI0B_2183_MONOMER or MetaCyc_GI0B_957_MONOMER or MetaCyc_GI0B_1258_MONOMER or MetaCyc_GI0B_1706_MONOMER or MetaCyc_GI0B_2185_MONOMER

672. MNXR49832_i, EC 2.8.1.7
   L-cysteine zwitterion + a [ThiI sulfur-carrier protein]-L-cysteine <=> a [ThiI sulfur-carrier protein]-S-sulfanylcysteine + L-alanine zwitterion  (intracellular)
   Genes: MetaCyc_GI0B_2183_MONOMER or MetaCyc_GI0B_957_MONOMER or MetaCyc_GI0B_1258_MONOMER or MetaCyc_GI0B_1706_MONOMER or MetaCyc_GI0B_2185_MONOMER

673. MNXR24016_i
   a ThiI sulfur-carrier protein + AMP + a thiocarboxy-adenylated-[ThiS-Protein] <=> a [ThiI sulfur-carrier protein]-S-sulfanylcysteine + a carboxy-adenylated-[ThiS sulfur-carrier protein]  (intracellular)

674. MNXR63937_i
   S-adenosyl-L-homocysteine + a protein containing methylthiolated aspartate <=> S-adenosyl-L-methionine + protein polypeptide chain  (intracellular)
   Genes: MetaCyc_GI0B_3700_MONOMER

675. Phosphoprotein phosphohydrolase, EC 3.1.3.16
   H2O + a phosphoprotein <=> protein polypeptide chain + phosphate  (intracellular)
   Genes: MetaCyc_GI0B_1937_MONOMER or MetaCyc_GI0B_4157_MONOMER

676. MNXR61742_i, EC 3.4.11.15, 3.4.11.20, 3.4.11.21, 3.4.11.3, 3.4.11.6, 3.4.18.1, 3.4.21.-, 3.4.21.1, 3.4.21.10, 3.4.21.100, 3.4.21.102, 3.4.21.103, 3.4.21.106, 3.4.21.107, 3.4.21.108, 3.4.21.109, 3.4.21.112, 3.4.21.117, 3.4.21.118, 3.4.21.12, 3.4.21.19, 3.4.21.2, 3.4.21.20, 3.4.21.25, 3.4.21.26, 3.4.21.3, 3.4.21.34, 3.4.21.35, 3.4.21.36, 3.4.21.37, 3.4.21.39, 3.4.21.4, 3.4.21.48, 3.4.21.49, 3.4.21.50, 3.4.21.53, 3.4.21.57, 3.4.21.59, 3.4.21.61, 3.4.21.62, 3.4.21.63, 3.4.21.64, 3.4.21.65, 3.4.21.66, 3.4.21.67, 3.4.21.70, 3.4.21.71, 3.4.21.76, 3.4.21.78, 3.4.21.79, 3.4.21.80, 3.4.21.81, 3.4.21.82, 3.4.21.90, 3.4.21.91, 3.4.21.92, 3.4.21.93, 3.4.21.94, 3.4.21.96, 3.4.21.97, 3.4.21.99, 3.4.22.1, 3.4.22.10, 3.4.22.15, 3.4.22.16, 3.4.22.2, 3.4.22.25, 3.4.22.27, 3.4.22.3, 3.4.22.30, 3.4.22.31, 3.4.22.32, 3.4.22.33, 3.4.22.34, 3.4.22.35, 3.4.22.37, 3.4.22.38, 3.4.22.39, 3.4.22.41, 3.4.22.42, 3.4.22.43, 3.4.22.44, 3.4.22.46, 3.4.22.47, 3.4.22.48, 3.4.22.50, 3.4.22.51, 3.4.22.52, 3.4.22.6, 3.4.22.67, 3.4.22.7, 3.4.22.8, 3.4.23.1, 3.4.23.12, 3.4.23.16, 3.4.23.18, 3.4.23.19, 3.4.23.2, 3.4.23.20, 3.4.23.21, 3.4.23.22, 3.4.23.23, 3.4.23.24, 3.4.23.25, 3.4.23.26, 3.4.23.28, 3.4.23.29, 3.4.23.3, 3.4.23.30, 3.4.23.31, 3.4.23.32, 3.4.23.34, 3.4.23.40, 3.4.23.41, 3.4.23.42, 3.4.23.44, 3.4.23.47, 3.4.23.49, 3.4.23.5, 3.4.24.1, 3.4.24.11, 3.4.24.12, 3.4.24.15, 3.4.24.17, 3.4.24.18, 3.4.24.20, 3.4.24.21, 3.4.24.22, 3.4.24.23, 3.4.24.24, 3.4.24.25, 3.4.24.26, 3.4.24.27, 3.4.24.28, 3.4.24.29, 3.4.24.30, 3.4.24.31, 3.4.24.33, 3.4.24.34, 3.4.24.35, 3.4.24.36, 3.4.24.37, 3.4.24.38, 3.4.24.39, 3.4.24.40, 3.4.24.41, 3.4.24.42, 3.4.24.43, 3.4.24.44, 3.4.24.45, 3.4.24.46, 3.4.24.47, 3.4.24.48, 3.4.24.49, 3.4.24.50, 3.4.24.51, 3.4.24.52, 3.4.24.53, 3.4.24.54, 3.4.24.6, 3.4.24.60, 3.4.24.61, 3.4.24.62, 3.4.24.63, 3.4.24.65, 3.4.24.66, 3.4.24.67, 3.4.24.69, 3.4.24.72, 3.4.24.73, 3.4.24.74, 3.4.24.78, 3.4.24.81, 3.4.24.83, 3.4.24.85, 3.4.25.1, 5.3.4.1
   protein polypeptide chain <=> a peptide  (intracellular)
   Genes: MetaCyc_GI0B_5807_MONOMER or MetaCyc_GI0B_465_MONOMER or MetaCyc_GI0B_3170_MONOMER or MetaCyc_GI0B_3241_MONOMER or MetaCyc_GI0B_3584_MONOMER or MetaCyc_GI0B_5513_MONOMER or MetaCyc_GI0B_324_MONOMER or MetaCyc_GI0B_254_MONOMER or MetaCyc_GI0B_5453_MONOMER or MetaCyc_GI0B_1945_MONOMER or MetaCyc_GI0B_4284_MONOMER or MetaCyc_GI0B_4282_MONOMER

677. MNXR61756_i, EC 3.4.14.2, 3.4.14.4, 3.4.15.1, 3.4.15.4, 3.4.15.5
   H2O + oligopeptide <=> a peptide + dipeptide  (intracellular)
   Genes: MetaCyc_GI0B_2865_MONOMER

678. MNXR61750_i, EC 3.4.13.19
   dipeptide <=> 2 an L-amino acid  (intracellular)
   Genes: MetaCyc_GI0B_2547_MONOMER

679. MNXR61958_i, EC 2.3.2.2
   5-L-glutamyl amino acid + a peptide <=> a (5-L-glutamyl)-L-peptide + an L-amino acid  (intracellular)
   Genes: MetaCyc_GI0B_2603_MONOMER or MetaCyc_GI0B_306_MONOMER

680. MNXR61739_i, EC 3.4.11.1, 3.4.11.14, 3.4.11.16, 3.4.11.9, 3.4.16.5, 3.4.17.1, 3.4.17.18, 3.4.17.19
   H2O + a peptide <=> an L-amino acid + a peptide  (intracellular)
   Genes: MetaCyc_GI0B_5004_MONOMER or MetaCyc_GI0B_756_MONOMER

681. N-Methyl-L-amino-acid:oxygen oxidoreductase (demethylating), EC 1.5.3.2
   hydrogen peroxide + an L-amino acid + formaldehyde <=> N-methyl-L-amino acid + H2O + dioxygen  (intracellular)
   Genes: MetaCyc_GI0B_3487_MONOMER

682. MNXR63782_i, EC 1.4.3.4
   H2O + dioxygen + monoamine <=> hydrogen peroxide + aldehyde + an alkylamine  (intracellular)
   Genes: MetaCyc_GI0B_3003_MONOMER or MetaCyc_GI0B_4914_MONOMER

683. alcohol:azurin oxidoreductase, EC 1.1.9.1
   a primary alcohol + an oxidized azurin <=> aldehyde + a reduced azurin  (intracellular)
   Genes: MetaCyc_GI0B_690_MONOMER or MetaCyc_GI0B_2504_MONOMER

684. MNXR37386_i, EC 1.1.2.7
   2 an oxidized cytochrome cL + a primary alcohol <=> 2 a reduced cytochrome cL + aldehyde  (intracellular)
   Genes: MetaCyc_GI0B_690_MONOMER or MetaCyc_GI0B_2504_MONOMER

685. MNXR61515_i, EC 2.3.2.13
   an alkylamine + a [protein]-L-glutamine <=> NH4(+) + a protein-N5-alkylglutamine  (intracellular)
   Genes: MetaCyc_GI0B_1999_MONOMER

686. MNXR37222_i, EC 2.5.1.61
   4 H(+) + H2O + 4 porphobilinogen(1-) <=> 4 H(+) + 4 NH4(+) + hydroxymethylbilane  (intracellular)
   Genes: MetaCyc_GI0B_5375_MONOMER

687. MNXR32575_i, EC 4.2.1.75
   H2O + uroporphyrinogen III(8-) <=> hydroxymethylbilane  (intracellular)
   Genes: MetaCyc_GI0B_5376_MONOMER

688. 2-Aminoacrylate aminohydrolase, EC 4.3.1.17
   2-aminoacrylic acid + H2O <=> NH4(+) + pyruvate  (intracellular)

689. MNXR24226_i
   H(+) + NH4(+) <=> NH4(+)  (intracellular)

690. MNXR62931_i, EC 1.4.3.19
   H(+) + 2-iminoacetate + H2O <=> NH4(+) + glyoxylate  (intracellular)

691. MNXR63351_i
   2 H(+) + H2O + dioxygen + 4-Imidazolone-5-propanoate <=> NH4(+) + formate + 4-oxoglutaramate  (intracellular)

692. GTP 7,8-8,9-dihydrolase, EC 3.5.4.16
   H2O + GTP <=> H(+) + formate + 7,8-dihydroneopterin 3'-triphosphate(4-)  (intracellular)
   Genes: MetaCyc_GI0B_1576_MONOMER

693. MNXR37985_i
   H2O + 4-deoxy-4-formamido-α-L-arabinopyranosyl ditrans,octacis-undecaprenyl phosphate <=> 4-amino-4-deoxy-alpha-L-arabinopyranosyl ditrans,octacis-undecaprenyl phosphate + formate  (intracellular)

694. MNXR63857_i, EC 2.4.2.43
   2 4-amino-4-deoxy-alpha-L-arabinopyranosyl ditrans,octacis-undecaprenyl phosphate + Kdo2-lipid A(6-) <=> (beta-L-Ara4N)2-(KDO)2-lipid A(2-) + 2 ditrans,octacis-undecaprenyl phosphate  (intracellular)
   Genes: MetaCyc_GI0B_270_MONOMER

695. MNXR63867_i, EC 2.7.8.30
   UDP + 4-deoxy-4-formamido-α-L-arabinopyranosyl ditrans,octacis-undecaprenyl phosphate <=> UDP-4-deoxy-4-formamido-beta-L-arabinose + ditrans,octacis-undecaprenyl phosphate  (intracellular)
   Genes: MetaCyc_GI0B_267_MONOMER

696. glycinamide ribonucleotide transformylase, EC 2.1.2.-
   H(+) + N(2)-formyl-N(1)-(5-phospho-D-ribosyl)glycinamide(2-) + ADP + phosphate <=> ATP + formate + N(1)-(5-phospho-D-ribosyl)glycinamide(1-)  (intracellular)
   Genes: MetaCyc_GI0B_1926_MONOMER

697. MNXR57227_i, EC 1.13.11.53
   H(+) + 3-(methylthio)propionate + formate + carbon monoxide <=> dioxygen + 1,2-dihydroxy-3-keto-5-methylthiopentene  (intracellular)
   Genes: MetaCyc_GI0B_3932_MONOMER

698. MNXR3652_i, EC 1.5.3.2
   H2O + N(alpha)-methyl-L-tryptophan zwitterion + dioxygen <=> hydrogen peroxide + formaldehyde + L-tryptophan zwitterion  (intracellular)

699. superoxide:superoxide oxidoreductase, EC 1.15.1.1
   2 H(+) + 2 superoxide <=> hydrogen peroxide + dioxygen  (intracellular)
   Genes: MetaCyc_GI0B_2354_MONOMER or MetaCyc_GI0B_2364_MONOMER or MetaCyc_GI0B_5463_MONOMER

700. MNXR63548_i, EC 1.14.14.9
   H(+) + H2O + (3,4-dihydroxyphenyl)acetate + FAD <=> H(+) + FADH2 + dioxygen + 4-hydroxyphenylacetate  (intracellular)
   Genes: MetaCyc_GI0B_4842_MONOMER

701. MNXR61452_i, EC 1.13.11.16
   H(+) + (2Z,4E)-2-hydroxy-6-oxonona-2,4-diene-1,9-dioate <=> dioxygen + 3-(2,3-dihydroxyphenyl)propanoate  (intracellular)
   Genes: MetaCyc_GI0B_2203_MONOMER

702. MNXR22366_i, EC 1.14.13.-
   H(+) + NADH(2-) + 3-oxo-24-ethyl-cholest-4-ene + dioxygen <=> 3-oxo-24-ethyl-26-hydroxy-cholest-4-ene + H2O + NAD(+)  (intracellular)

703. MNXR22365_i, EC 1.1.1.-
   H(+) + NADH(2-) + 3-oxo-24-ethyl-26-al-cholest-4-ene <=> 3-oxo-24-ethyl-26-hydroxy-cholest-4-ene + NAD(+)  (intracellular)

704. R04049, EC 1.1.1.125
   H(+) + NADH(2-) + 3-dehydro-2-deoxy-D-gluconate <=> 2-deoxy-D-gluconate + NAD(+)  (intracellular)
   Genes: MetaCyc_GI0B_3202_MONOMER or MetaCyc_GI0B_849_MONOMER

705. MNXR22364_i, EC 1.2.1.-
   2 H(+) + NADH(2-) + 3-oxo-24-ethyl-cholest-4-en-26-oate <=> 3-oxo-24-ethyl-26-al-cholest-4-ene + H2O + NAD(+)  (intracellular)

706. MNXR37188_i, EC 1.1.1.57
   H(+) + NADH(2-) + keto-D-fructuronate <=> D-mannonate + NAD(+)  (intracellular)
   Genes: MetaCyc_GI0B_1558_MONOMER

707. MNXR61877_i, EC 1.16.1.3
   NADH(2-) + 2 hydroxocobalamin <=> 2 Cob(II)alamin + NAD(+)  (intracellular)
   Genes: MetaCyc_GI0B_5336_MONOMER

708. MNXR62610_i, EC 1.1.1.35
   H(+) + NADH(2-) + 3-oxodecanoyl-CoA <=> (S)-3-hydroxydecanoyl-CoA + NAD(+)  (intracellular)
   Genes: MetaCyc_GI0B_2276_MONOMER or MetaCyc_GI0B_1417_MONOMER or MetaCyc_GI0B_5334_MONOMER

709. MNXR62629_i, EC 1.1.1.35
   H(+) + NADH(2-) + 3-oxohexanoyl-CoA <=> (S)-3-hydroxyhexanoyl-CoA + NAD(+)  (intracellular)
   Genes: MetaCyc_GI0B_2276_MONOMER or MetaCyc_GI0B_1417_MONOMER or MetaCyc_GI0B_5334_MONOMER

710. MNXR21331_i, EC 1.1.1.35
   H(+) + NADH(2-) + 4-hydroxybenzoyl-acetyl-CoA <=> 3-(4-hydroxyphenyl)-3-hydroxy-propionyl-CoA + NAD(+)  (intracellular)
   Genes: MetaCyc_GI0B_2276_MONOMER or MetaCyc_GI0B_1417_MONOMER or MetaCyc_GI0B_5334_MONOMER